# Cardiolipin Biosynthesis CL(22:5(4Z,7Z,10Z,13Z,16Z)/16:1(9Z)/22:5(7Z,10Z,13Z,16Z,19Z)/18:0) (SMP0095326, PW096347)

Organism: Rattus norvegicus
Category: Metabolic

## Description
Cardiolipin (CL) is an important component of the inner mitochondrial membrane where it constitutes about 20% of the total lipid composition. It is essential for the optimal function of numerous enzymes that are involved in mitochondrial energy metabolism (Wikipedia). Cardiolipin biosynthesis occurs mainly in the mitochondria, but there also exists an alternative synthesis route for CDP-diacylglycerol that takes place in the endoplasmic reticulum. This second route may supplement this pathway. All membrane-localized enzymes are coloured dark green in the image. First, dihydroxyacetone phosphate (or glycerone phosphate) from glycolysis is used by the cytosolic enzyme glycerol-3-phosphate dehydrogenase [NAD(+)] to synthesize sn-glycerol 3-phosphate. Second, the mitochondrial outer membrane enzyme glycerol-3-phosphate acyltransferase esterifies an acyl-group to the sn-1 position of sn-glycerol 3-phosphate to form 1-acyl-sn-glycerol 3-phosphate (lysophosphatidic acid or LPA). Third, the enzyme 1-acyl-sn-glycerol-3-phosphate acyltransferase converts LPA into phosphatidic acid (PA or 1,2-diacyl-sn-glycerol 3-phosphate) by esterifying an acyl-group to the sn-2 position of the glycerol backbone. PA is then transferred to the inner mitochondrial membrane to continue cardiolipin synthesis. Fourth, magnesium-dependent phosphatidate cytidylyltransferase catalyzes the conversion of PA into CDP-diacylglycerol. Fifth, CDP-diacylglycerol--glycerol-3-phosphate 3-phosphatidyltransferase synthesizes phosphatidylglycerophosphate (PGP). Sixth, phosphatidylglycerophosphatase and protein-tyrosine phosphatase dephosphorylates PGP to form phosphatidylglycerol (PG). Last, cardiolipin synthase catalyzes the synthesis of cardiolipin by transferring a phosphatidyl group from a second CDP-diacylglycerol to PG. It requires a divalent metal cation cofactor.

## Proteins
Phosphatidate cytidylyltransferase (Cds2, G3V8W2); Phosphatidylglycerophosphatase and protein-tyrosine phosphatase 1 (Ptpmt1, G3V7B6); CDP-diacylglycerol--glycerol-3-phosphate 3-phosphatidyltransferase (Pgs1, D4A5W8); Cardiolipin synthase (CMP-forming) (Crls1, Q5U2V5); Glycerol-3-phosphate dehydrogenase [NAD(+)] (Gpd1l, D3ZAP9); Glycerol-3-phosphate acyltransferase 2, mitochondrial (Gpat2, D3ZI76); 1-acylglycerol-3-phosphate O-acyltransferase 1

## Metabolites
CDP-DG(22:5(4Z,7Z,10Z,13Z,16Z)/16:1(9Z)); CDP-DG(22:5(7Z,10Z,13Z,16Z,19Z)/18:0); CL(22:5(4Z,7Z,10Z,13Z,16Z)/16:1(9Z)/22:5(7Z,10Z,13Z,16Z,19Z)/18:0); Coenzyme A; Cytidine monophosphate; Cytidine triphosphate; Dihydroxyacetone phosphate; Glycerol 3-phosphate; Hydrogen Ion; LPA(22:5(4Z,7Z,10Z,13Z,16Z)/0:0); NAD; NADH; Osbondoyl-CoA; PA(22:5(4Z,7Z,10Z,13Z,16Z)/16:1(9Z)); PG(22:5(4Z,7Z,10Z,13Z,16Z)/16:1(9Z)); PGP(22:5(4Z,7Z,10Z,13Z,16Z)/16:1(9Z)); Palmitoleyl-CoA; Phosphate; Pyrophosphate; Water

## Reactions and transport
1. NADH + Dihydroxyacetone phosphate + Hydrogen Ion => NAD + Glycerol 3-phosphate; catalysed by Glycerol-3-phosphate dehydrogenase [NAD(+)], cytoplasmic (Gpd1l)
2. Osbondoyl-CoA + Glycerol 3-phosphate => Coenzyme A + LPA(22:5(4Z,7Z,10Z,13Z,16Z)/0:0); catalysed by Glycerol-3-phosphate acyltransferase 2, mitochondrial (Gpat2)
3. LPA(22:5(4Z,7Z,10Z,13Z,16Z)/0:0) + Palmitoleyl-CoA => Coenzyme A + PA(22:5(4Z,7Z,10Z,13Z,16Z)/16:1(9Z)); catalysed by 1-acylglycerol-3-phosphate O-acyltransferase 1
4. Transport: PA(22:5(4Z,7Z,10Z,13Z,16Z)/16:1(9Z)) [Mitochondrial Outer Membrane] => PA(22:5(4Z,7Z,10Z,13Z,16Z)/16:1(9Z)) [Mitochondrial Inner Membrane]
5. Cytidine triphosphate + PA(22:5(4Z,7Z,10Z,13Z,16Z)/16:1(9Z)) => CDP-DG(22:5(4Z,7Z,10Z,13Z,16Z)/16:1(9Z)) + Pyrophosphate; catalysed by Phosphatidate cytidylyltransferase (Cds2); EC 2.7.7.41
6. CDP-DG(22:5(4Z,7Z,10Z,13Z,16Z)/16:1(9Z)) + Glycerol 3-phosphate => Cytidine monophosphate + PGP(22:5(4Z,7Z,10Z,13Z,16Z)/16:1(9Z)); catalysed by CDP-diacylglycerol--glycerol-3-phosphate 3-phosphatidyltransferase (Pgs1); EC 2.7.8.5
7. Water + PGP(22:5(4Z,7Z,10Z,13Z,16Z)/16:1(9Z)) => PG(22:5(4Z,7Z,10Z,13Z,16Z)/16:1(9Z)) + Phosphate; catalysed by Phosphatidylglycerophosphatase and protein-tyrosine phosphatase 1 (Ptpmt1)
8. CDP-DG(22:5(7Z,10Z,13Z,16Z,19Z)/18:0) + PG(22:5(4Z,7Z,10Z,13Z,16Z)/16:1(9Z)) => Cytidine monophosphate + CL(22:5(4Z,7Z,10Z,13Z,16Z)/16:1(9Z)/22:5(7Z,10Z,13Z,16Z,19Z)/18:0); catalysed by Cardiolipin synthase (CMP-forming) (Crls1)

## Linked pathways
Glycolysis via Dihydroxyacetone phosphate